Path2Models BMID000000140631: Glycerophospholipid metabolism
Organism: Blattabacterium sp. subsp. Periplaneta americana (strain BPLAN)
6 reactions and 5 genes.
The model assigns no subsystems; reactions are grouped by the KEGG pathway of their KEGG reaction, so a group may be only a fragment of its pathway. Arrows are two-way because the pipeline did not curate directions.

1. CDP-diacylglycerol:L-serine 3-phosphatidyltransferase (MNXR58187_i), EC 2.7.8.8
   H(+) + CMP + 3-sn-phosphatidyl-L-serine ⇌ a CDP-diacylglycerol + L-serine  (intracellular)
   Genes: BPLAN_109

2. CTP:phosphatidate cytidyltransferase (MNXR5890_i), EC 2.7.7.41
   H(+) + diphosphate(3-) + a CDP-diacylglycerol ⇌ H(+) + a 1,2-diacylglycerol-3-phosphate + CTP(3-)  (intracellular)
   Genes: BPLAN_412

3. acyl-CoA:1-acyl-sn-glycerol-3-phosphate 2-O-acyltransferase (MNXR7806_i), EC 2.3.1.51
   a 1,2-diacylglycerol-3-phosphate + CoA ⇌ 1-acyl-sn-glycerol 3-phosphate + acyl-CoA  (intracellular)
   Genes: BPLAN_131

4. L-1-phosphatidylethanolamine:L-serine phosphatidyltransferase (MNXR57369_i), EC 2.7.8.29
   ethanolamine + 3-sn-phosphatidyl-L-serine ⇌ sn-glycero-3-phosphoethanolamine zwitterion + L-serine  (intracellular)
   Genes: BPLAN_411

5. Phsophatidyl-L-serine carboxy-lyase (MNXR56304_i), EC 4.1.1.65
   H(+) + 3-sn-phosphatidyl-L-serine ⇌ CO(2) + sn-glycero-3-phosphoethanolamine zwitterion  (intracellular)
   Genes: BPLAN_411

6. sn-Glycerol-3-phosphate:(acceptor) 2-oxidoreductase (MNXR55514_i), EC 1.1.5.3, 1.1.99.5
   H(+) + sn-glycerol 3-phosphate(2-) + FAD ⇌ H(+) + FADH2 + glycerone phosphate  (intracellular)
   Genes: BPLAN_182